Path2Models BMID000000141176: Ubiquinone and other terpenoid-quinone biosynthesis
Organism: Erythrobacter litoralis (strain HTCC2594)
21 reactions and 12 genes.
The model assigns no subsystems; reactions are grouped by the KEGG pathway of their KEGG reaction, so a group may be only a fragment of its pathway. Arrows are two-way because the pipeline did not curate directions.

1. S-adenosyl-L-methionine:3-(all-trans-octaprenyl)benzene-1,2-diol 2-O-methyltransferase (MNXR3953_i), EC 2.1.1.222, 2.1.1.64
   H(+) + 2-methoxy-6-(all-trans-octaprenyl)phenol + S-adenosyl-L-homocysteine ⇌ S-adenosyl-L-methionine + 3-(all-trans-octaprenyl)benzene-1,2-diol  (intracellular)
   Genes: ELI_14535

2. R04987 (MNXR15867_i), EC 1.14.13.-
   3-(all-trans-octaprenyl)benzene-1,2-diol + H2O + NADP(+) ⇌ H(+) + 2-octaprenylphenol + dioxygen + NADPH  (intracellular)
   Genes: ELI_10545 or ELI_10840

3. 2-polyprenylphenol,NADPH:oxygen oxidoreductase (6-hydroxylating) (MNXR18370_i)
   H2O + NADP(+) + 2-Polyprenyl-6-hydroxyphenol ⇌ H(+) + dioxygen + 2-Polyprenylphenol + NADPH  (intracellular)
   Genes: ELI_10545 or ELI_10840

4. 4-Hydroxyphenylpyruvate:oxygen oxidoreductase (hydroxylating,decarboxylating) (MNXR120_i), EC 1.13.11.27
   CO(2) + homogentisate ⇌ 3-(4-hydroxyphenyl)pyruvate + dioxygen  (intracellular)
   Genes: ELI_06415 or MetaCyc_GHLE_1312_MONOMER

5. L-tyrosine:2-oxoglutarate aminotransferase (MNXR32524_i), EC 2.6.1.1, 2.6.1.5, 2.6.1.57, 2.6.1.9
   2-oxoglutarate + L-tyrosine zwitterion ⇌ 3-(4-hydroxyphenyl)pyruvate + L-glutamate  (intracellular)
   Genes: ELI_11415 or ELI_00130

6. R08775 (MNXR60918_i), EC 1.14.13.-
   H2O + NADP(+) + 2-Polyprenyl-3-methyl-5-hydroxy-6-methoxy-1,4-benzoquinone ⇌ H(+) + dioxygen + NADPH + 2-Polyprenyl-3-methyl-6-methoxy-1,4-benzoquinone  (intracellular)
   Genes: ELI_13255

7. R08774 (MNXR60917_i), EC 2.1.1.201
   S-adenosyl-L-homocysteine + 2-Polyprenyl-3-methyl-6-methoxy-1,4-benzoquinone ⇌ S-adenosyl-L-methionine + 2-Polyprenyl-6-methoxy-1,4-benzoquinone  (intracellular)
   Genes: ELI_10550

8. R08773 (MNXR18374_i), EC 1.14.13.-
   H2O + 2-Polyprenyl-6-methoxy-1,4-benzoquinone ⇌ dioxygen + 2-Polyprenyl-6-methoxyphenol  (intracellular)
   Genes: ELI_09140

9. S-adenosyl-L-methionine:3-polyprenylcatechol 1-O-methyltransferase (MNXR18371_i), EC 2.1.1.222
   H(+) + S-adenosyl-L-homocysteine + 2-Polyprenyl-6-methoxyphenol ⇌ S-adenosyl-L-methionine + 2-Polyprenyl-6-hydroxyphenol  (intracellular)
   Genes: ELI_14535

10. R08781 (MNXR60921_i), EC 2.1.1.114, 2.1.1.64
   S-adenosyl-L-homocysteine + Ubiquinone ⇌ S-adenosyl-L-methionine + 2-Polyprenyl-3-methyl-5-hydroxy-6-methoxy-1,4-benzoquinone  (intracellular)
   Genes: ELI_14535

11. R05614 (MNXR59897_i), EC 2.1.1.64
   H(+) + S-adenosyl-L-homocysteine + Ubiquinone-8 ⇌ S-adenosyl-L-methionine + 5-hydroxy-6-methoxy-3-methyl-2-octaprenyl-1,4-benzoquinone  (intracellular)
   Genes: ELI_14535

12. R06859 (MNXR60302_i), EC 2.1.1.163
   H(+) + Phylloquinone + S-adenosyl-L-homocysteine ⇌ S-adenosyl-L-methionine + demethylphylloquinone  (intracellular)
   Genes: ELI_10550

13. S-adenosyl-L-methione:demethylmenaquinone methyltransferase (MNXR59755_i), EC 2.1.1.163
   H(+) + S-adenosyl-L-homocysteine + Menaquinone ⇌ S-adenosyl-L-methionine + 2-Demethylmenaquinone  (intracellular)
   Genes: ELI_10550

14. methyltransferase (MNXR56039_i), EC 2.1.1.163, 2.1.1.201
   H(+) + S-adenosyl-L-homocysteine + 2-Octaprenyl-3-methyl-6-methoxy-1,4-benzoquinone ⇌ S-adenosyl-L-methionine + 6-methoxy-2-octaprenyl-1,4-benzoquinone  (intracellular)
   Genes: ELI_10550

15. R04989 (MNXR36135_i), EC 1.14.13.-
   2-methoxy-6-(all-trans-octaprenyl)phenol + dioxygen + NADPH ⇌ 6-methoxy-2-octaprenyl-1,4-benzoquinone + H2O + NADP(+)  (intracellular)
   Genes: ELI_09140

16. R04984 (MNXR59753_i), EC 1.14.13.-
   H(+) + H2O + NADP(+) + 2-Hexaprenyl-3-methyl-5-hydroxy-6-methoxy-1,4-benzoquinone ⇌ H(+) + dioxygen + NADPH + 2-Hexaprenyl-3-methyl-6-methoxy-1,4-benzoquinone  (intracellular)
   Genes: ELI_13255

17. Polyisopentenylpyrolinate:4-hydroxybenzoate nonaprenyltransferase (MNXR59756_i), EC 2.5.1.-, 2.5.1.39
   H(+) + diphosphate(3-) + 4-Hydroxy-3-polyprenylbenzoate ⇌ 4-hydroxybenzoate + all-trans-Polyprenyl diphosphate  (intracellular)
   Genes: ELI_02925

18. all-trans-octaprenyl-diphosphate:4-hydroxybenzoate 3-octaprenyltransferase (MNXR55621_i), EC 2.5.1.-, 2.5.1.39
   4-hydroxybenzoate + all-trans-Octaprenyl diphosphate ⇌ diphosphate(3-) + 4-hydroxy-3-octaprenylbenzoate  (intracellular)
   Genes: ELI_02925

19. solanesyl-diphosphate:4-hydroxybenzoate nonaprenyltransferase (MNXR58354_i), EC 2.5.1.39
   H(+) + diphosphate(3-) + nonaprenyl-4-hydroxybenzoate ⇌ 4-hydroxybenzoate + Solanesyl diphosphate  (intracellular)

20. R05616 (MNXR59898_i), EC 2.5.1.-, 2.5.1.39
   all-trans-Hexaprenyl diphosphate + 4-hydroxybenzoate ⇌ diphosphate(3-) + 3-hexaprenyl-4-hydroxybenzoate  (intracellular)

21. 4-Coumarate:CoA ligase (AMP-forming) (MNXR227_i), EC 6.2.1.12
   diphosphate(3-) + AMP + 4-coumaroyl-CoA ⇌ CoA + ATP + trans-4-coumarate  (intracellular)
   Genes: MetaCyc_GHLE_2386_MONOMER

Genes: ELI_14535, ELI_10545, ELI_10840, ELI_06415, MetaCyc_GHLE_1312_MONOMER, ELI_02925, ELI_10550, ELI_13255, ELI_09140, ELI_11415, ELI_00130, MetaCyc_GHLE_2386_MONOMER